One subsystem of AGORA2 Streptococcus anginosus 1 2 62CV, a genome-scale metabolic model of Streptococcus anginosus 1 2 62CV, version 2.01: 3 reactions and 4 genes.

reaction | equation | compartment | EC | gene rule | PMID
prephenate dehydrogenase | NAD+ + Prephenate => 3-(4-hydroxyphenyl)pyruvate + CO2 + NADH | cytosol | 1.3.1.12 | 742820.3.219_15.peg | -
Tyrosine Transaminase | 2-Oxoglutarate + L-tyrosine <=> 3-(4-hydroxyphenyl)pyruvate + L-glutamate | cytosol | 2.6.1.1, 2.6.1.5, 2.6.1.57, 2.6.1.9 | 742820.3.1717_18.peg or 742820.3.419_21.peg | -
PrephenateNADP+ oxidoreductase(decarboxylating) | NADP+ + Prephenate => 3-(4-hydroxyphenyl)pyruvate + CO2 + NADPH | cytosol | 1.3.1.13 | 742820.3.peg.219 | -

Genes: 742820.3.219_15.peg, 742820.3.peg.219, 742820.3.1717_18.peg, 742820.3.419_21.peg

Subsystem: Tyrosine metabolism